One subsystem of SRR9206427.asm1 (Gibbons-Lab/2021_microbiome_course_data), a genome-scale metabolic model of an organism or community that the file does not name: 11 reactions and 4 genes.
The model file names no subsystems; reactions are grouped by the subsystem or pathway that their identifiers have in BiGG, VMH, KEGG or MetaCyc, so a group may be only a fragment of its pathway.

- H+ + 2 NADPH + 2 4 6 Trinitrotoluene => 4 Hydroxylamino 2 6 dinitrotoluene + H2O + 2 NADP+ in the cytosol. TNT nitroreductase 4 Hydroxylamino 2 6 dinitrotoluene, encoded by k141_475_154.
- 4 Hydroxylamino 2 6 dinitrotoluene + 2 4 6 trinitrotoluene Meisenheimer dihydride complex => N N bis 3 5 dinitrotolyl amine + H2O + Nitrite in the cytosol. 2 4 6 dinitrotoluene meisenheimer dihydrideTNT derived hydroxylamines condensation, spontaneous (no gene).
- N N bis 3 5 dinitrotolyl amine [cytosol] + H+ [periplasm] => N N bis 3 5 dinitrotolyl amine [extracellular space] + H+ [cytosol]. N N bis 3 5 dinitrotolyl  amine extrusion pump, encoded by k141_277_151 and k141_429_4 and k141_429_6.
- H+ + 2 NADH + 2 4 6 Trinitrotoluene => 4 Hydroxylamino 2 6 dinitrotoluene + H2O + 2 NAD+ in the cytosol. TNT nitroreductase 4 Hydroxylamino 2 6 dinitrotoluene, encoded by k141_475_154.
- H+ + 2 NADPH + 2 4 6 Trinitrotoluene => 2 Hydroxylamino 4 6 dinitrotoluene + H2O + 2 NADP+ in the cytosol. TNT nitroreductase 2 Hydroxylamino 4 6 dinitrotoluene, encoded by k141_475_154.
- 2 Hydroxylamino 4 6 dinitrotoluene + 2 4 6 trinitrotoluene Meisenheimer dihydride complex => N 2 methyl 3 5 dinitrophenyl 4 methyl 3 5 dinitroaniline + H2O + Nitrite in the cytosol. 2 4 6 dinitrotoluene meisenheimer dihydrideTNT derived hydroxylamines condensation, spontaneous (no gene).
- N 2 methyl 3 5 dinitrophenyl 4 methyl 3 5 dinitroaniline [cytosol] + H+ [periplasm] => N 2 methyl 3 5 dinitrophenyl 4 methyl 3 5 dinitroaniline [extracellular space] + H+ [cytosol]. N  2 methyl 3 5 dinitrophenyl  4 methyl 3 5 dinitroaniline extrusion pump, encoded by k141_277_151 and k141_429_4 and k141_429_6.
- H+ + 2 NADH + 2 4 6 Trinitrotoluene => 2 Hydroxylamino 4 6 dinitrotoluene + H2O + 2 NAD+ in the cytosol. TNT nitroreductase 2 Hydroxylamino 4 6 dinitrotoluene, encoded by k141_475_154.
- H+ + NADPH + 2 2 4 6 Trinitrotoluene => NADP+ + 2 2 4 6 Trinitrotoluene Meisenheimer monohydride complex in the cytosol. TNT nitroreductase Meisenheimer monohydride complex forming, no gene assigned.
- H+ + NADPH + 2 2 4 6 Trinitrotoluene Meisenheimer monohydride complex => NADP+ + 2 2 4 6 trinitrotoluene Meisenheimer dihydride complex in the cytosol. TNT nitroreductase Meisenheimer dihydride complex forming, no gene assigned.
- H+ [periplasm] + 2 4 6 Trinitrotoluene [cytosol] => H+ [cytosol] + 2 4 6 Trinitrotoluene [extracellular space]. 2 4 6 trinitrotoluene extrusion pump, encoded by k141_277_151 and k141_429_4 and k141_429_6.

Genes: k141_277_151, k141_429_4, k141_429_6, k141_475_154

Subsystem: Xenobiotic tolerance